Phenylalanine metabolism in Frateuria aurantia (strain ATCC 33424 / DSM 6220 / NBRC 3245 / NCIMB 13370)
Subsystem of Path2Models BMID000000140422, a genome-scale metabolic model of Frateuria aurantia (strain ATCC 33424 / DSM 6220 / NBRC 3245 / NCIMB 13370). It holds 9 reactions and 10 genes.
The model assigns no subsystems; reactions are grouped by the KEGG pathway of their KEGG reaction, so a group may be only a fragment of its pathway. Arrows are two-way because the pipeline did not curate directions.

reaction | equation | compartment | EC | gene rule | PMID
MNXR4405_i: Phenylpyruvate:oxygen oxidoreductase (hydroxylating,decarboxylating) | CO(2) + (2-hydroxyphenyl)acetate <=> keto-phenylpyruvate + dioxygen | intracellular | 1.13.11.27 | Fraau_2143 | -
MNXR1169_i: trans-cinnamate,NADH:oxygen oxidoreductase (2,3-hydroxylating) | H(+) + NADH(2-) + dioxygen + (2E)-3-phenylprop-2-enoate <=> (2E)-3-(cis-5,6-dihydroxycyclohexa-1,3-dien-1-yl)prop-2-enoate + NAD(+) | intracellular | 1.14.12.19 | Fraau_1545 or Fraau_2257 | -
MNXR4410_i: 3-phenylpropanoate,NADH:oxygen oxidoreductase (2,3-hydroxylating) | H(+) + NADH(2-) + 3-phenylpropionate + dioxygen <=> 3-(cis-5,6-dihydroxycyclohexa-1,3-dienyl)propanoate + NAD(+) | intracellular | 1.14.12.19 | Fraau_1545 or Fraau_2257 | -
MNXR7121_i: L-phenylalanine:NAD+ oxidoreductase (deaminating) | H2O + NAD(+) + L-phenylalanine <=> H(+) + NADH(2-) + NH4(+) + keto-phenylpyruvate | intracellular | 1.4.1.20, 1.4.1.9 | Fraau_1737 or Fraau_2636 or Fraau_2884 or Fraau_3100 | -
MNXR59246_i: D-phenylalanine:acceptor oxidoreductase (deaminating) | H2O + D-phenylalanine zwitterion + an oxidized electron acceptor <=> NH4(+) + keto-phenylpyruvate + AH2 | intracellular | 1.4.99.1 | Fraau_1376 or Fraau_3166 | -
MNXR10200_i: L-Phenylalanine:oxygen oxidoreductase (deaminating) | H2O + dioxygen + L-phenylalanine <=> NH4(+) + keto-phenylpyruvate + hydrogen peroxide | intracellular | 1.4.3.2 | Fraau_1737 or Fraau_2636 or Fraau_2884 or Fraau_3100 | -
MNXR32168_i: L-Phenylalanine:2-oxoglutarate aminotransferase | 2-oxoglutarate + L-phenylalanine <=> keto-phenylpyruvate + L-glutamate | intracellular | 2.6.1.1, 2.6.1.24, 2.6.1.42, 2.6.1.5, 2.6.1.57, 2.6.1.58, 2.6.1.60, 2.6.1.7, 2.6.1.9 | Fraau_3100 or Fraau_1737 or Fraau_2884 or Fraau_2636 | -
MNXR8072_i: L-phenylalanine:pyruvate aminotransferase | pyruvate + L-phenylalanine <=> keto-phenylpyruvate + L-alanine zwitterion | intracellular | 2.6.1.58 | Fraau_1737 or Fraau_2636 or Fraau_2884 or Fraau_3100 | -
MNXR209_i: Succinyl-CoA:acetyl-CoA C-acyltransferase | CoA + 3-oxoadipyl-CoA(5-) <=> acetyl-CoA(4-) + succinyl-CoA(5-) | intracellular | 2.3.1.-, 2.3.1.16, 2.3.1.174 | Fraau_2021 | -